Arginine and proline metabolism in Bacteroides graminisolvens DSM 19988 JCM 15093
Subsystem of EMBL GEMs Bacteroides graminisolvens DSM 19988 JCM 15093, a genome-scale metabolic model of Bacteroides graminisolvens DSM 19988 JCM 15093. It holds 21 reactions and 17 genes.
The model file names no subsystems; reactions are grouped by the subsystem or pathway that their identifiers have in BiGG, VMH, KEGG or MetaCyc, so a group may be only a fragment of its pathway.

- N2-Acetyl-L-ornithine + H2O => Acetate + Ornithine in the cytosol. Acetylornithine deacetylase (EC 3.5.1.16), encoded by WP_027317695.1.
- Carbamoyl phosphate + Ornithine <=> L-Citrulline + H+ + Phosphate in the cytosol. Ornithine carbamoyltransferase (EC 2.1.3.3), encoded by WP_024995286.1.
- L-Aspartate + ATP + L-Citrulline => AMP + N(omega)-(L-Arginino)succinate + H+ + Diphosphate in the cytosol. Argininosuccinate synthase (EC 6.3.4.5), encoded by WP_034781202.1.
- N(omega)-(L-Arginino)succinate <=> L-Arginine + Fumarate in the cytosol. Argininosuccinate lyase (EC 4.3.2.1), encoded by WP_024995274.1.
- L-Arginine + H+ => Agmatine + CO2 in the cytosol. Arginine decarboxylase (EC 4.1.1.19), encoded by WP_024995418.1.
- 2-Oxoglutarate + Ornithine => L-Glutamate + L-Glutamate 5-semialdehyde in the cytosol. Ornithine transaminase (EC 2.6.1.13), encoded by WP_024995351.1.
- L-Glutamate 5-semialdehyde => 1-Pyrroline-5-carboxylate + H+ + H2O in the cytosol. L-glutamate 5-semialdehyde dehydratase (spontaneous), spontaneous (no gene).
- 1-Pyrroline-5-carboxylate + 2 H2O + NAD+ => L-Glutamate + H+ + NADH in the cytosol. 1-pyrroline-5-carboxylate dehydrogenase (EC 1.5.1.12), encoded by WP_027317897.1.
- Acetyl-CoA + L-Glutamate => N-Acetyl-L-glutamate + CoA + H+ in the cytosol. N-acetylglutamate synthase (EC 2.3.1.1), no gene assigned.
- N-Acetyl-L-glutamate + ATP => N-Acetyl-L-glutamyl 5-phosphate + ADP in the cytosol. Acetylglutamate kinase (EC 2.7.2.8), encoded by WP_024995417.1.
- N-Acetyl-L-glutamate 5-semialdehyde + NADP+ + Phosphate <=> N-Acetyl-L-glutamyl 5-phosphate + H+ + NADPH in the cytosol. N-acetyl-g-glutamyl-phosphate reductase (EC 1.2.1.38), encoded by WP_024995350.1.
- N2-Acetyl-L-ornithine + 2-Oxoglutarate <=> N-Acetyl-L-glutamate 5-semialdehyde + L-Glutamate in the cytosol. Acetylornithine transaminase (EC 2.6.1.11), encoded by WP_024995351.1 or WP_024997757.1.
- ATP + L-Glutamate => ADP + L-Glutamate 5-phosphate in the cytosol. Glutamate 5-kinase (EC 2.7.2.11), encoded by WP_027317725.1.
- L-Glutamate 5-phosphate + H+ + NADPH => L-Glutamate 5-semialdehyde + NADP+ + Phosphate in the cytosol. Glutamate-5-semialdehyde dehydrogenase (EC 1.2.1.41), encoded by WP_027317724.1.
- L-Glutamate 5-phosphate + H+ + NADH => L-Glutamate 5-semialdehyde + NAD+ + Phosphate in the cytosol. Glutamate 5 semialdehyde dehydrogenase (EC 1.2.1.41), encoded by WP_027317724.1.
- 1-Pyrroline-5-carboxylate + 2 H+ + NADPH => NADP+ + L-Proline in the cytosol. Pyrroline-5-carboxylate reductase (EC 1.5.1.2), encoded by WP_024995352.1.
- FAD + L-Proline => 1-Pyrroline-5-carboxylate + FADH2 + H+ in the cytosol. Proline dehydrogenase (EC 1.5.99.8), encoded by WP_027317897.1.
- 1-Pyrroline-5-carboxylate + 2 H+ + NADH => NAD+ + L-Proline in the cytosol. Pyrroline-5-carboxylate reductase(nadh) (EC 1.5.99.8), encoded by WP_024995352.1.
- H2O + L-Prolinylglycine => Glycine + L-Proline in the cytosol. Aminopeptidase (pro-gly), encoded by WP_024995889.1 or WP_024997162.1.
- L-Arginine + H+ => Agmatine + CO2 in the periplasm. Arginine decarboxylase (EC 4.1.1.19), encoded by WP_024995418.1.
- 2 ATP + L-Glutamine + H2O + Bicarbonate => 2 ADP + Carbamoyl phosphate + L-Glutamate + 2 H+ + Phosphate in the cytosol. Carbamoyl-phosphate synthase (glutamine-hydrolysing) (EC 6.3.5.5), encoded by WP_024995608.1 or (WP_024995608.1 and WP_034782536.1).